A KEGG organism pathway
Organism: Bdellovibrio bacteriovorus HD100 (Prokaryotes > Bacteria > Bdellovibrionota > Bdellovibrio)
Projected from a reference pathway through KEGG orthologs, so not all of it need apply to this organism.

Reactions
* 2-Hydroxycyclohexane-1-carbonyl-CoA => 2-Oxocyclohexane-1-carbonyl-CoA. 2-Hydroxycyclohexane-1-carbonyl-CoA + NAD+ <=> 2-Oxocyclohexane-1-carbonyl-CoA + NADH + H+ (R05582, EC 1.1.1.-). Catalysed by 2-hydroxycyclohexanecarboxyl-CoA dehydrogenase: fabG (Bd0405).
* 2-Oxo-2,3-dihydrofuran-5-acetate => 3-Oxoadipate. 2-Oxo-2,3-dihydrofuran-5-acetate + H2O <=> 3-Oxoadipate (R02991, EC 3.1.1.24). Catalysed by 3-oxoadipate enol-lactonase: pcaD (Bd2017).
* Cyclohexane-1-carboxylate => trans-4-Hydroxycyclohexanecarboxylate. Cyclohexane-1-carboxylate + 2 Reduced ferredoxin + Oxygen + 2 H+ <=> trans-4-Hydroxycyclohexanecarboxylate + 2 Oxidized ferredoxin + H2O (R13327, EC 1.14.15.40). Catalysed by ferredoxin, 2Fe-2S: fdx (Bd3833).
* 2-Hydroxymuconate <=> gamma-Oxalocrotonate (R03966, EC 5.3.2.6). Catalysed by 4-oxalocrotonate tautomerase: yhhW (Bd3685).
* 3-Oxoadipyl-CoA => Succinyl-CoA + Acetyl-CoA. Succinyl-CoA + Acetyl-CoA <=> CoA + 3-Oxoadipyl-CoA (R00829, EC 2.3.1.16). Catalysed by acetyl-CoA acyltransferase: Bd1835.
* 3-Hydroxypimeloyl-CoA => 3-Oxopimeloyl-CoA. 3-Hydroxypimeloyl-CoA + NAD+ <=> 3-Oxopimeloyl-CoA + NADH + H+ (R05305, EC 1.1.1.35). Catalysed by 3-hydroxyacyl-CoA dehydrogenase / enoyl-CoA hydratase / 3-hydroxybutyryl-CoA epimerase: Bd1836.
* 3-Oxopimeloyl-CoA => Glutaryl-CoA. 3-Oxopimeloyl-CoA + CoA <=> Glutaryl-CoA + Acetyl-CoA (R05586, EC 2.3.1.16). Catalysed by acetyl-CoA acyltransferase: Bd1835.
* Crotonoyl-CoA => (S)-3-Hydroxybutanoyl-CoA. (S)-3-Hydroxybutanoyl-CoA <=> Crotonoyl-CoA + H2O (R03026, EC 4.2.1.17). Catalysed by 3-hydroxyacyl-CoA dehydrogenase / enoyl-CoA hydratase / 3-hydroxybutyryl-CoA epimerase: Bd1836.
* (S)-3-Hydroxybutanoyl-CoA => Acetoacetyl-CoA. (S)-3-Hydroxybutanoyl-CoA + NADP+ <=> Acetoacetyl-CoA + NADPH + H+ (R01976, EC 1.1.1.157). Catalysed by 3-hydroxybutyryl-CoA dehydrogenase: Bd1850.
* Acetoacetyl-CoA => Acetyl-CoA. 2 Acetyl-CoA <=> CoA + Acetoacetyl-CoA (R00238, EC 2.3.1.16, 2.3.1.9). Catalysed by acetyl-CoA C-acetyltransferase: Bd2070, Bd2095; acetyl-CoA acyltransferase: Bd1835.

Name of this pathway: Benzoate degradation - Bdellovibrio bacteriovorus HD100
KEGG pathway bba00362
Class: Metabolism > Xenobiotics biodegradation and metabolism
